One subsystem of EMBL GEMs Clostridium sartagoforme AAU1, a genome-scale metabolic model of Clostridium sartagoforme AAU1: 14 reactions and 14 genes.
The model file names no subsystems; reactions are grouped by the subsystem or pathway that their identifiers have in BiGG, VMH, KEGG or MetaCyc, so a group may be only a fragment of its pathway.

1. 3-deoxy-D-arabino-heptulosonate 7-phosphate synthetase, EC 2.5.1.54
   D-Erythrose 4-phosphate + H2O + Phosphoenolpyruvate → 2-Dehydro-3-deoxy-D-arabino-heptonate 7-phosphate + Phosphate  (cytosol)
   Genes: WP_016205991.1

2. 3-dehydroquinate synthase, EC 4.2.3.4
   2-Dehydro-3-deoxy-D-arabino-heptonate 7-phosphate → 3-Dehydroquinate + Phosphate  (cytosol)

3. 3-dehydroquinate dehydratase, irreversible, EC 4.2.1.10
   3-Dehydroquinate → 3-Dehydroshikimate + H2O  (cytosol)
   Genes: WP_016205992.1

4. Shikimate dehydrogenase, EC 1.1.1.282
   3-Dehydroshikimate + H+ + Nicotinamide adenine dinucleotide phosphate - reduced ⇌ Nicotinamide adenine dinucleotide phosphate + Shikimate  (cytosol)
   Genes: WP_016205994.1

5. Shikimate kinase, EC 2.7.1.71
   ATP + Shikimate → ADP + H+ + Shikimate 5-phosphate  (cytosol)
   Genes: WP_016205993.1

6. 3-phosphoshikimate 1-carboxyvinyltransferase, EC 2.5.1.19
   Phosphoenolpyruvate + Shikimate 5-phosphate ⇌ 5-O-(1-Carboxyvinyl)-3-phosphoshikimate + Phosphate  (cytosol)
   Genes: WP_016205997.1

7. Chorismate synthase, EC 4.2.3.5
   5-O-(1-Carboxyvinyl)-3-phosphoshikimate → Chorismate + Phosphate  (cytosol)
   Genes: WP_016205996.1

8. Chorismate mutase, EC 5.4.99.5
   Chorismate → Prephenate  (cytosol)
   Genes: WP_016205991.1 or WP_016206915.1

9. Prephenate dehydrogenase, EC 1.3.1.12
   Nicotinamide adenine dinucleotide + Prephenate → 3-(4-Hydroxyphenyl)pyruvate + CO2 + Nicotinamide adenine dinucleotide - reduced  (cytosol)

10. Tyrosine transaminase, EC 2.6.1.1, 2.6.1.5, 2.6.1.57
   2-Oxoglutarate + L-Tyrosine ⇌ 3-(4-Hydroxyphenyl)pyruvate + L-Glutamate  (cytosol)
   Genes: WP_016206233.1 or WP_016207480.1 or WP_016208437.1 or WP_016208494.1 or WP_016208891.1

11. Phenylalanine transaminase, EC 2.6.1.9
   2-Oxoglutarate + L-Phenylalanine ⇌ L-Glutamate + Phenylpyruvate  (cytosol)
   Genes: WP_016206045.1 or WP_016206233.1 or WP_016207480.1 or WP_016208437.1 or WP_016208494.1 or WP_016208891.1

12. Prephenate dehydratase, EC 4.2.1.91
   H+ + Prephenate → CO2 + H2O + Phenylpyruvate  (cytosol)

13. Tryptophanase (L-tryptophan), EC 4.1.99.1
   H2O + L-Tryptophan ⇌ Indole + Ammonium + Pyruvate  (cytosol)

14. Tryptophan synthase (indole), EC 4.2.1.20
   Indole + L-Serine → H2O + L-Tryptophan  (cytosol)
   Genes: WP_016209008.1

Subsystem: Tyrosine, Tryptophan, and Phenylalanine Metabolism